Cell Envelope Biosynthesis in an organism or community that the file does not name
Subsystem of model_w_kdg_ex (C-CoMP-STC/GEM-mit1002), a genome-scale metabolic model of an organism or community that the file does not name. It holds 9 reactions and 5 genes.
The model file names no subsystems; reactions are grouped by the subsystem or pathway that their identifiers have in BiGG, VMH, KEGG or MetaCyc, so a group may be only a fragment of its pathway.

- ATP + ACP + (9Z)-Hexadecenoate [c0] -> PPi + AMP + H+ + (9Z)-Hexadecenoyl-ACP in the cytosol. acyl-[acyl-carrier-protein] synthetase  (n-C16:1) (EC 6.2.1.20), encoded by acpP.
- (R)-3-hydroxy-cis-dodec-5-enoyl-[acyl-carrier protein] <-> H2O + trans-3-cis-5-dodecenoyl-[acyl-carrier protein] in the cytosol. 3-hydroxyacyl-[acyl-carrier-protein] dehydratase (n-C12:1) (EC 4.2.1.61), encoded by fabA or fabZ.
- (R)-3-hydroxy-cis-vacc-11-enoyl-[acyl-carrier protein] <-> H2O + trans-3-cis-11-vacceoyl-[acyl-carrier protein] in the cytosol. 3-hydroxyacyl-[acyl-carrier-protein] dehydratase (n-C18:1) (EC 4.2.1.61), encoded by fabA.
- H2O + Tetradecenoyl-CoA -> CoA + 2 H+ + tetradecenoate in the cytosol. fatty-acid-CoA thioesterase (tetradecenoate), encoded by tesB.
- ATP + ACP + tetradecenoate -> PPi + AMP + H+ + (7Z)-Tetradecenoyl-ACP in the cytosol. acyl-[acyl-carrier-protein] synthetase  (n-C14:1) (EC 6.2.1.20), encoded by acpP.
- (R)-3-hydroxy-cis-palm-9-eoyl-[acyl-carrier protein] <-> H2O + trans-3-cis-9-palmitoleoyl-[acyl-carrier protein] in the cytosol. 3-hydroxyacyl-[acyl-carrier-protein] dehydratase (n-C16:1) (EC 4.2.1.61), encoded by fabA.
- ATP + ddca + ACP -> PPi + AMP + H+ + Dodecanoyl-ACP in the cytosol. laurate-[acyl-carrier-protein] ligase (EC 6.2.1.20), encoded by acpP.
- (R)-3-hydroxy-cis-myristol-7-eoyl-[acyl-carrier protein] <-> H2O + trans-3-cis-7-myristoleoyl-[acyl-carrier protein] in the cytosol. 3-hydroxyacyl-[acyl-carrier-protein] dehydratase (n-C14:1) (EC 4.2.1.61), encoded by fabA or fabZ.
- NADH + H+ + (2E)-Octadecenoyl-ACP -> NAD + Octadecanoyl-ACP in the cytosol. Octadecanoyl-ACP:NADP+ oxidoreductase (EC 1.3.1.9), encoded by ter.